# Phospholipid Biosynthesis CL(15:0/18:0/15:0/18:0) (SMP0122094, PW123402)

Organism: Pseudomonas aeruginosa
Category: Metabolic
Propagated by homology from PW001811

## Reactions and transport
1. Dihydroxyacetone phosphate + Hydrogen Ion + NADPH => NADP + Glycerol 3-phosphate; catalyst: glycerol-3-phosphate dehydrogenase (aerobic); EC 1.1.1.94
2. acyl-[acp] + Glycerol 3-phosphate => a holo-[acyl-carrier protein] + LPA(15:0/0:0); catalyst: Glycerol-3-phosphate acyltransferase (plsB); EC 2.3.1.15
3. LPA(15:0/0:0) + acyl-[acp] => PA(15:0/18:0) + a holo-[acyl-carrier protein]; EC 2.3.1.51
4. PA(15:0/18:0) + Cytidine triphosphate + Hydrogen Ion => CDP-DG(15:0/18:0) + Pyrophosphate
5. CDP-DG(15:0/18:0) + Glycerol 3-phosphate => Cytidine monophosphate + Hydrogen Ion + PGP(15:0/18:0); EC 2.7.8.5
6. Water + PGP(15:0/18:0) => PG(15:0/18:0) + Phosphate; catalyst: phosphatidylglycerophosphatase
7. 2 PG(15:0/18:0) => CL(15:0/18:0/15:0/18:0) + Glycerol; catalyst: cardiolipin synthase (clsA); EC 2.7.8.-
8. L-Serine + CDP-DG(15:0/18:0) => Cytidine monophosphate + Hydrogen Ion + PS(15:0/18:0)
9. Hydrogen Ion + PS(15:0/18:0) => PE(15:0/18:0) + Carbon dioxide; catalyst: Phosphatidylserine decarboxylase proenzyme (psd)
10. PE(15:0/18:0) + PG(15:0/18:0) => CL(15:0/18:0/15:0/18:0) + Ethanolamine
11. Stearoyl-CoA + LPA(15:0/0:0) => Coenzyme A + PA(15:0/18:0)
12. Pentadecanoyl-CoA + Glycerol 3-phosphate => Coenzyme A + LPA(15:0/0:0); catalyst: Glycerol-3-phosphate acyltransferase (plsB)

## Linked pathways
Glycolysis and Pyruvate Dehydrogenase (SMP0000807) via Dihydroxyacetone phosphate

## Proteins
Cardiolipin synthase A (clsA, B7V5T6); acyl-[acp]; Phosphatidylserine decarboxylase proenzyme (psd, A6VD70); Glycerol-3-phosphate acyltransferase (plsB, B7V2U0)

## Metabolites
CDP-DG(15:0/18:0); CL(15:0/18:0/15:0/18:0); Carbon dioxide; Coenzyme A; Cytidine monophosphate; Cytidine triphosphate; Dihydroxyacetone phosphate; Ethanolamine; Glycerol; Glycerol 3-phosphate; Hydrogen Ion; L-Serine; LPA(15:0/0:0); NADP; NADPH; PA(15:0/18:0); PE(15:0/18:0); PG(15:0/18:0); PGP(15:0/18:0); PS(15:0/18:0); Pentadecanoyl-CoA; Phosphate; Pyrophosphate; Stearoyl-CoA; Water; a holo-[acyl-carrier protein]

## Summary
Phospholipids are membrane components in P. aeruginosa. All phospholipids contain sn-glycerol-3-phosphate esterified with fatty acids at the sn-1 and sn-2 positions. The reaction starts from a glycerone phosphate (dihydroxyacetone phosphate) produced in glycolysis. The glycerone phosphate is transformed into an sn-glycerol 3-phosphate (glycerol 3 phosphate) by NADPH-driven glycerol-3-phosphate dehydrogenase. sn-Glycerol 3-phosphate is transformed to a 1-acyl-sn-glycerol 3-phosphate (lysophosphatidic acid). This can be achieved by an sn-glycerol-3-phosphate acyltransferase that interacts either with a long-chain acyl-CoA or with an acyl-[acp]. The 1-acyl-sn-glycerol 3-phosphate is transformed into a 1,2-diacyl-sn-glycerol 3-phosphate (phosphatidic acid) through a 1-acylglycerol-3-phosphate O-acyltransferase. This compound is then converted into a CPD-diacylglycerol through a CTP phosphatidate cytididyltransferase. CPD-diacylglycerol can be transformed either into an L-1-phosphatidylserine or an L-1-phosphatidylglycerol-phosphate through a phosphatidylserine synthase or a phosphatidylglycerophosphate synthase, respectively. The L-1-phosphatidylserine transforms into L-1-phosphatidylethanolamine through a phosphatidylserine decarboxylase. On the other hand, L-1-phosphatidylglycerol-phosphate gets transformed into an L-1-phosphatidyl-glycerol through a phosphatidylglycerophosphatase. These 2 products combine to produce a cardiolipin and an ethanolamine. The L-1 phosphatidyl-glycerol can also interact with cardiolipin synthase resulting in a glycerol and a cardiolipin.